Fatty acid synthesis in Sutterella wadsworthensis 3 1 45B
Subsystem of AGORA2 Sutterella wadsworthensis 3 1 45B, a genome-scale metabolic model of Sutterella wadsworthensis 3 1 45B, version 2.01. It holds 124 reactions and 12 genes.

reaction | equation | compartment | EC | gene rule | PMID
2-methylpropionyl-ACPmalonyl-[acyl-carrier-protein] C-acyltransferase (decarboxylating) | 2-methylpropionyl-ACP,isobutyryl-ACP + proton + Malonyl-[acyl-carrier protein] => 4-methyl-3-oxo-pentanoyl-ACP + acyl carrier protein + Carbon dioxide | cytosol | 2.3.1.41 | 742821.3.peg.1067 and 742821.3.peg.1071 | -
4-methyl-3-oxo-pentanoyl-ACPNADP+ oxidoreductase | 4-methyl-3-oxo-pentanoyl-ACP + proton + Nicotinamide adenine dinucleotide phosphate - reduced <=> 4-methyl-3-hydroxy-pentanoyl-ACP + Nicotinamide adenine dinucleotide phosphate | cytosol | 1.1.1.100 | 742821.3.peg.1069 or 742821.3.peg.867 | -
4-methyl-3-hydroxy-pentanoyl-ACP hydro-lyase | 4-methyl-3-hydroxy-pentanoyl-ACP => 4-methyl-trans-pent-2-enoyl-ACP + Water | cytosol | 4.2.1.59 | 742821.3.peg.1280 | -
4-methyl-trans-pent-2-enoyl-ACPNAD+ oxidoreductase (A-specific) | 4-methyl-trans-pent-2-enoyl-ACP + proton + Nicotinamide adenine dinucleotide - reduced => 4-methyl-pentanoyl-ACP + Nicotinamide adenine dinucleotide | cytosol | 1.3.1.9 | 742821.3.peg.2327 | -
4-methyl-pentanoyl-ACPmalonyl-[acyl-carrier-protein] C-acyltransferase (decarboxylating) | 4-methyl-pentanoyl-ACP + proton + Malonyl-[acyl-carrier protein] => 6-methyl-3-oxo-heptanoyl-ACP + acyl carrier protein + Carbon dioxide | cytosol | 2.3.1.41 | 742821.3.peg.1067 and 742821.3.peg.1071 | -
6-methyl-3-oxo-heptanoyl-ACPNADP+ oxidoreductase | 6-methyl-3-oxo-heptanoyl-ACP + proton + Nicotinamide adenine dinucleotide phosphate - reduced <=> 6-methyl-3-hydroxy-heptanoyl-ACP + Nicotinamide adenine dinucleotide phosphate | cytosol | 1.1.1.100 | 742821.3.peg.1069 or 742821.3.peg.867 | -
6-methyl-3-hydroxy-heptanoyl-ACP hydro-lyase | 6-methyl-3-hydroxy-heptanoyl-ACP => 6-methyl-trans-hept-2-enoyl-ACP + Water | cytosol | 4.2.1.59 | 742821.3.peg.1280 | -
6-methyl-trans-hept-2-enoyl-ACPNAD+ oxidoreductase (A-specific) | 6-methyl-trans-hept-2-enoyl-ACP + proton + Nicotinamide adenine dinucleotide - reduced => 6-methyl-heptanoyl-ACP + Nicotinamide adenine dinucleotide | cytosol | 1.3.1.9 | 742821.3.peg.2327 | -
6-methyl-heptanoyl-ACPmalonyl-[acyl-carrier-protein] C-acyltransferase (decarboxylating) | 6-methyl-heptanoyl-ACP + proton + Malonyl-[acyl-carrier protein] => 8-methyl-3-oxo-nonanoyl-ACP + acyl carrier protein + Carbon dioxide | cytosol | 2.3.1.41 | 742821.3.peg.1067 and 742821.3.peg.1071 | -
8-methyl-3-oxo-nonanoyl-ACPNADP+ oxidoreductase | 8-methyl-3-oxo-nonanoyl-ACP + proton + Nicotinamide adenine dinucleotide phosphate - reduced <=> 8-methyl-3-hydroxy-nonanoyl-ACP + Nicotinamide adenine dinucleotide phosphate | cytosol | 1.1.1.100 | 742821.3.peg.1069 or 742821.3.peg.867 | -
8-methyl-3-hydroxy-nonanoyl-ACP hydro-lyase | 8-methyl-3-hydroxy-nonanoyl-ACP => 8-methyl-trans-non-2-enoyl-ACP + Water | cytosol | 4.2.1.59 | 742821.3.peg.1280 | -
8-methyl-trans-non-2-enoyl-ACPNAD+ oxidoreductase (A-specific) | 8-methyl-trans-non-2-enoyl-ACP + proton + Nicotinamide adenine dinucleotide - reduced => 8-methyl-nonanoyl-ACP + Nicotinamide adenine dinucleotide | cytosol | 1.3.1.9 | 742821.3.peg.2327 | -
8-methyl-nonanoyl-ACPmalonyl-[acyl-carrier-protein] C-acyltransferase (decarboxylating) | 8-methyl-nonanoyl-ACP + proton + Malonyl-[acyl-carrier protein] => 10-methyl-3-oxo-undecanoyl-ACP + acyl carrier protein + Carbon dioxide | cytosol | 2.3.1.41 | 742821.3.peg.1067 and 742821.3.peg.1071 | -
10-methyl-3-oxo-undecanoyl-ACPNADP+ oxidoreductase | 10-methyl-3-oxo-undecanoyl-ACP + proton + Nicotinamide adenine dinucleotide phosphate - reduced <=> 10-methyl-3-hydroxy-undecanoyl-ACP + Nicotinamide adenine dinucleotide phosphate | cytosol | 1.1.1.100 | 742821.3.peg.1069 or 742821.3.peg.867 | -
10-methyl-3-hydroxy-undecanoyl-ACP hydro-lyase | 10-methyl-3-hydroxy-undecanoyl-ACP => 10-methyl-trans-undec-2-enoyl-ACP + Water | cytosol | 4.2.1.59 | 742821.3.peg.1280 | -
10-methyl-trans-undec-2-enoyl-ACPNAD+ oxidoreductase (A-specific) | 10-methyl-trans-undec-2-enoyl-ACP + proton + Nicotinamide adenine dinucleotide - reduced => 10-methyl-undecanoyl-ACP + Nicotinamide adenine dinucleotide | cytosol | 1.3.1.9 | 742821.3.peg.2327 | -
10-methyl-undecanoyl-ACPmalonyl-[acyl-carrier-protein] C-acyltransferase (decarboxylating) | 10-methyl-undecanoyl-ACP + proton + Malonyl-[acyl-carrier protein] => 12-methyl-3-oxo-tridecanoyl-ACP + acyl carrier protein + Carbon dioxide | cytosol | 2.3.1.41 | 742821.3.peg.1067 and 742821.3.peg.1071 | -
12-methyl-3-oxo-tridecanoyl-ACPNADP+ oxidoreductase | 12-methyl-3-oxo-tridecanoyl-ACP + proton + Nicotinamide adenine dinucleotide phosphate - reduced <=> 12-methyl-3-hydroxy-tridecanoyl-ACP + Nicotinamide adenine dinucleotide phosphate | cytosol | 1.1.1.100 | 742821.3.peg.1069 or 742821.3.peg.867 | -
12-methyl-3-hydroxy-tridecanoyl-ACP hydro-lyase | 12-methyl-3-hydroxy-tridecanoyl-ACP => 12-methyl-trans-tridec-2-enoyl-ACP + Water | cytosol | 4.2.1.59 | 742821.3.peg.1280 | -
12-methyl-trans-tridec-2-enoyl-ACPNAD+ oxidoreductase (A-specific) | 12-methyl-trans-tridec-2-enoyl-ACP + proton + Nicotinamide adenine dinucleotide - reduced => 12-methyl-tridecanoyl-ACP + Nicotinamide adenine dinucleotide | cytosol | 1.3.1.9 | 742821.3.peg.2327 | -
12-methyl-tridecanoyl-ACPmalonyl-[acyl-carrier-protein] C-acyltransferase (decarboxylating) | 12-methyl-tridecanoyl-ACP + proton + Malonyl-[acyl-carrier protein] => 14-methyl-3-oxo-pentadecanoyl-ACP + acyl carrier protein + Carbon dioxide | cytosol | 2.3.1.41 | 742821.3.peg.1067 and 742821.3.peg.1071 | -
14-methyl-3-oxo-pentadecanoyl-ACPNADP+ oxidoreductase | 14-methyl-3-oxo-pentadecanoyl-ACP + proton + Nicotinamide adenine dinucleotide phosphate - reduced <=> 14-methyl-3-hydroxy-pentadecanoyl-ACP + Nicotinamide adenine dinucleotide phosphate | cytosol | 1.1.1.100 | 742821.3.peg.1069 or 742821.3.peg.867 | -
14-methyl-3-hydroxy-pentadecanoyl-ACP hydro-lyase | 14-methyl-3-hydroxy-pentadecanoyl-ACP => 14-methyl-trans-pentadec-2-enoyl-ACP + Water | cytosol | 4.2.1.59 | 742821.3.peg.1280 | -
14-methyl-trans-pentadec-2-enoyl-ACPNAD+ oxidoreductase (A-specific) | 14-methyl-trans-pentadec-2-enoyl-ACP + proton + Nicotinamide adenine dinucleotide - reduced => 14-methyl-pentadecanoyl-ACP + Nicotinamide adenine dinucleotide | cytosol | 1.3.1.9 | 742821.3.peg.2327 | -
3-methylbutanoyl-ACPmalonyl-[acyl-carrier-protein] C-acyltransferase (decarboxylating) | 3-methylbutanoyl-ACP,isovaleryl-ACP + proton + Malonyl-[acyl-carrier protein] => 5-methyl-3-oxo-hexanoyl-ACP + acyl carrier protein + Carbon dioxide | cytosol | 2.3.1.41 | 742821.3.peg.1067 and 742821.3.peg.1071 | -
5-methyl-3-oxo-hexanoyl-ACPNADP+ oxidoreductase | 5-methyl-3-oxo-hexanoyl-ACP + proton + Nicotinamide adenine dinucleotide phosphate - reduced <=> 5-methyl-3-hydroxy-hexanoyl-ACP + Nicotinamide adenine dinucleotide phosphate | cytosol | 1.1.1.100 | 742821.3.peg.1069 or 742821.3.peg.867 | -
5-methyl-3-hydroxy-hexanoyl-ACP hydro-lyase | 5-methyl-3-hydroxy-hexanoyl-ACP => 5-methyl-trans-hex-2-enoyl-ACP + Water | cytosol | 4.2.1.59 | 742821.3.peg.1280 | -
5-methyl-trans-hex-2-enoyl-ACPNAD+ oxidoreductase (A-specific) | 5-methyl-trans-hex-2-enoyl-ACP + proton + Nicotinamide adenine dinucleotide - reduced => 5-methyl-hexanoyl-ACP + Nicotinamide adenine dinucleotide | cytosol | 1.3.1.9 | 742821.3.peg.2327 | -
5-methyl-hexanoyl-ACPmalonyl-[acyl-carrier-protein] C-acyltransferase (decarboxylating) | 5-methyl-hexanoyl-ACP + proton + Malonyl-[acyl-carrier protein] => 7-methyl-3-oxo-octanoyl-ACP + acyl carrier protein + Carbon dioxide | cytosol | 2.3.1.41 | 742821.3.peg.1067 and 742821.3.peg.1071 | -
7-methyl-3-oxo-octanoyl-ACPNADP+ oxidoreductase | 7-methyl-3-oxo-octanoyl-ACP + proton + Nicotinamide adenine dinucleotide phosphate - reduced <=> 7-methyl-3-hydroxy-octanoyl-ACP + Nicotinamide adenine dinucleotide phosphate | cytosol | 1.1.1.100 | 742821.3.peg.1069 or 742821.3.peg.867 | -
7-methyl-3-hydroxy-octanoyl-ACP hydro-lyase | 7-methyl-3-hydroxy-octanoyl-ACP => 7-methyl-trans-oct-2-enoyl-ACP + Water | cytosol | 4.2.1.59 | 742821.3.peg.1280 | -
7-methyl-trans-oct-2-enoyl-ACPNAD+ oxidoreductase (A-specific) | 7-methyl-trans-oct-2-enoyl-ACP + proton + Nicotinamide adenine dinucleotide - reduced => 7-methyl-octanoyl-ACP + Nicotinamide adenine dinucleotide | cytosol | 1.3.1.9 | 742821.3.peg.2327 | -
7-methyl-octanoyl-ACPmalonyl-[acyl-carrier-protein] C-acyltransferase (decarboxylating) | 7-methyl-octanoyl-ACP + proton + Malonyl-[acyl-carrier protein] => 9-methyl-3-oxo-decanoyl-ACP + acyl carrier protein + Carbon dioxide | cytosol | 2.3.1.41 | 742821.3.peg.1067 and 742821.3.peg.1071 | -
9-methyl-3-oxo-decanoyl-ACPNADP+ oxidoreductase | 9-methyl-3-oxo-decanoyl-ACP + proton + Nicotinamide adenine dinucleotide phosphate - reduced <=> 9-methyl-3-hydroxy-decanoyl-ACP + Nicotinamide adenine dinucleotide phosphate | cytosol | 1.1.1.100 | 742821.3.peg.1069 or 742821.3.peg.867 | -
9-methyl-3-hydroxy-decanoyl-ACP hydro-lyase | 9-methyl-3-hydroxy-decanoyl-ACP => 9-methyl-trans-dec-2-enoyl-ACP + Water | cytosol | 4.2.1.59 | 742821.3.peg.1280 | -
9-methyl-trans-dec-2-enoyl-ACPNAD+ oxidoreductase (A-specific) | 9-methyl-trans-dec-2-enoyl-ACP + proton + Nicotinamide adenine dinucleotide - reduced => 9-methyl-decanoyl-ACP + Nicotinamide adenine dinucleotide | cytosol | 1.3.1.9 | 742821.3.peg.2327 | -
9-methyl-decanoyl-ACPmalonyl-[acyl-carrier-protein] C-acyltransferase (decarboxylating) | 9-methyl-decanoyl-ACP + proton + Malonyl-[acyl-carrier protein] => 11-methyl-3-oxo-dodecanoyl-ACP + acyl carrier protein + Carbon dioxide | cytosol | 2.3.1.41 | 742821.3.peg.1067 and 742821.3.peg.1071 | -
11-methyl-3-oxo-dodecanoyl-ACPNADP+ oxidoreductase | 11-methyl-3-oxo-dodecanoyl-ACP + proton + Nicotinamide adenine dinucleotide phosphate - reduced <=> 11-methyl-3-hydroxy-dodecanoyl-ACP + Nicotinamide adenine dinucleotide phosphate | cytosol | 1.1.1.100 | 742821.3.peg.1069 or 742821.3.peg.867 | -
11-methyl-3-hydroxy-dodecanoyl-ACP hydro-lyase | 11-methyl-3-hydroxy-dodecanoyl-ACP => 11-methyl-trans-dodec-2-enoyl-ACP + Water | cytosol | 4.2.1.59 | 742821.3.peg.1280 | -
11-methyl-trans-dodec-2-enoyl-ACPNAD+ oxidoreductase (A-specific) | 11-methyl-trans-dodec-2-enoyl-ACP + proton + Nicotinamide adenine dinucleotide - reduced => 11-methyl-dodecanoyl-ACP + Nicotinamide adenine dinucleotide | cytosol | 1.3.1.9 | 742821.3.peg.2327 | -
11-methyl-dodecanoyl-ACPmalonyl-[acyl-carrier-protein] C-acyltransferase (decarboxylating) | 11-methyl-dodecanoyl-ACP + proton + Malonyl-[acyl-carrier protein] => 13-methyl-3-oxo-tetra-decanoyl-ACP + acyl carrier protein + Carbon dioxide | cytosol | 2.3.1.41 | 742821.3.peg.1067 and 742821.3.peg.1071 | -
13-methyl-3-oxo-tetra-decanoyl-ACPNADP+ oxidoreductase | 13-methyl-3-oxo-tetra-decanoyl-ACP + proton + Nicotinamide adenine dinucleotide phosphate - reduced <=> 13-methyl-3-hydroxy-tetra-decanoyl-ACP + Nicotinamide adenine dinucleotide phosphate | cytosol | 1.1.1.100 | 742821.3.peg.1069 or 742821.3.peg.867 | -
13-methyl-3-hydroxy-tetra-decanoyl-ACP hydro-lyase | 13-methyl-3-hydroxy-tetra-decanoyl-ACP => 13-methyl-trans-tetra-dec-2-enoyl-ACP + Water | cytosol | 4.2.1.59 | 742821.3.peg.1280 | -
13-methyl-trans-tetra-dec-2-enoyl-ACPNAD+ oxidoreductase (A-specific) | 13-methyl-trans-tetra-dec-2-enoyl-ACP + proton + Nicotinamide adenine dinucleotide - reduced => 13-methyl-tetra-decanoyl-ACP + Nicotinamide adenine dinucleotide | cytosol | 1.3.1.9 | 742821.3.peg.2327 | -
13-methyl-tetra-decanoyl-ACPmalonyl-[acyl-carrier-protein] C-acyltransferase (decarboxylating) | 13-methyl-tetra-decanoyl-ACP + proton + Malonyl-[acyl-carrier protein] => 15-methyl-3-oxo-hexa-decanoyl-ACP + acyl carrier protein + Carbon dioxide | cytosol | 2.3.1.41 | 742821.3.peg.1067 and 742821.3.peg.1071 | -
15-methyl-3-oxo-hexa-decanoyl-ACPNADP+ oxidoreductase | 15-methyl-3-oxo-hexa-decanoyl-ACP + proton + Nicotinamide adenine dinucleotide phosphate - reduced <=> 15-methyl-3-hydroxy-hexa-decanoyl-ACP + Nicotinamide adenine dinucleotide phosphate | cytosol | 1.1.1.100 | 742821.3.peg.1069 or 742821.3.peg.867 | -
15-methyl-3-hydroxy-hexa-decanoyl-ACP hydro-lyase | 15-methyl-3-hydroxy-hexa-decanoyl-ACP => 15-methyl-trans-hexa-dec-2-enoyl-ACP + Water | cytosol | 4.2.1.59 | 742821.3.peg.1280 | -
15-methyl-trans-hexa-dec-2-enoyl-ACPNAD+ oxidoreductase (A-specific) | 15-methyl-trans-hexa-dec-2-enoyl-ACP + proton + Nicotinamide adenine dinucleotide - reduced => 15-methyl-hexa-decanoyl-ACP + Nicotinamide adenine dinucleotide | cytosol | 1.3.1.9 | 742821.3.peg.2327 | -
4-methyl-3-oxo-hexanoyl-ACPmalonyl-[acyl-carrier-protein] C-acyltransferase (decarboxylating) | 2-methylbutanoyl-ACP,2-methylbutyryl-ACP + proton + Malonyl-[acyl-carrier protein] => 4-methyl-3-oxo-hexanoyl-ACP + acyl carrier protein + Carbon dioxide | cytosol | 2.3.1.41 | 742821.3.peg.1067 and 742821.3.peg.1071 | -
4-methyl-3-oxo-hexanoyl-ACPNADP+ oxidoreductase | 4-methyl-3-oxo-hexanoyl-ACP + proton + Nicotinamide adenine dinucleotide phosphate - reduced <=> 4-methyl-3-hydroxy-hexanoyl-ACP + Nicotinamide adenine dinucleotide phosphate | cytosol | 1.1.1.100 | 742821.3.peg.1069 or 742821.3.peg.867 | -
4-methyl-3-hydroxy-hexanoyl-ACP hydro-lyase | 4-methyl-3-hydroxy-hexanoyl-ACP => 4-methyl-trans-hex-2-enoyl-ACP + Water | cytosol | 4.2.1.59 | 742821.3.peg.1280 | -
4-methyl-trans-hex-2-enoyl-ACPNAD+ oxidoreductase (A-specific) | 4-methyl-trans-hex-2-enoyl-ACP + proton + Nicotinamide adenine dinucleotide - reduced => 4-methyl-hexanoyl-ACP + Nicotinamide adenine dinucleotide | cytosol | 1.3.1.9 | 742821.3.peg.2327 | -
4-methyl-hexanoyl-ACPmalonyl-[acyl-carrier-protein] C-acyltransferase (decarboxylating) | 4-methyl-hexanoyl-ACP + proton + Malonyl-[acyl-carrier protein] => 6-methyl-3-oxo-octanoyl-ACP + acyl carrier protein + Carbon dioxide | cytosol | 2.3.1.41 | 742821.3.peg.1067 and 742821.3.peg.1071 | -
6-methyl-3-oxo-octanoyl-ACPNADP+ oxidoreductase | 6-methyl-3-oxo-octanoyl-ACP + proton + Nicotinamide adenine dinucleotide phosphate - reduced <=> 6-methyl-3-hydroxy-octanoyl-ACP + Nicotinamide adenine dinucleotide phosphate | cytosol | 1.1.1.100 | 742821.3.peg.1069 or 742821.3.peg.867 | -
6-methyl-3-hydroxy-octanoyl-ACP hydro-lyase | 6-methyl-3-hydroxy-octanoyl-ACP => 6-methyl-trans-oct-2-enoyl-ACP + Water | cytosol | 4.2.1.59 | 742821.3.peg.1280 | -
6-methyl-trans-oct-2-enoyl-ACPNAD+ oxidoreductase (A-specific) | 6-methyl-trans-oct-2-enoyl-ACP + proton + Nicotinamide adenine dinucleotide - reduced => 6-methyl-octanoyl-ACP + Nicotinamide adenine dinucleotide | cytosol | 1.3.1.9 | 742821.3.peg.2327 | -
6-methyl-octanoyl-ACPmalonyl-[acyl-carrier-protein] C-acyltransferase (decarboxylating) | 6-methyl-octanoyl-ACP + proton + Malonyl-[acyl-carrier protein] => 8-methyl-3-oxo-decanoyl-ACP + acyl carrier protein + Carbon dioxide | cytosol | 2.3.1.41 | 742821.3.peg.1067 and 742821.3.peg.1071 | -
8-methyl-3-oxo-decanoyl-ACPNADP+ oxidoreductase | 8-methyl-3-oxo-decanoyl-ACP + proton + Nicotinamide adenine dinucleotide phosphate - reduced <=> 8-methyl-3-hydroxy-decanoyl-ACP + Nicotinamide adenine dinucleotide phosphate | cytosol | 1.1.1.100 | 742821.3.peg.1069 or 742821.3.peg.867 | -
8-methyl-3-hydroxy-decanoyl-ACP hydro-lyase | 8-methyl-3-hydroxy-decanoyl-ACP => 8-methyl-trans-dec-2-enoyl-ACP + Water | cytosol | 4.2.1.59 | 742821.3.peg.1280 | -
8-methyl-trans-dec-2-enoyl-ACPNAD+ oxidoreductase (A-specific) | 8-methyl-trans-dec-2-enoyl-ACP + proton + Nicotinamide adenine dinucleotide - reduced => 8-methyl-decanoyl-ACP + Nicotinamide adenine dinucleotide | cytosol | 1.3.1.9 | 742821.3.peg.2327 | -
8-methyl-decanoyl-ACPmalonyl-[acyl-carrier-protein] C-acyltransferase (decarboxylating) | 8-methyl-decanoyl-ACP + proton + Malonyl-[acyl-carrier protein] => 10-methyl-3-oxo-dodecanoyl-ACP + acyl carrier protein + Carbon dioxide | cytosol | 2.3.1.41 | 742821.3.peg.1067 and 742821.3.peg.1071 | -
10-methyl-3-oxo-dodecanoyl-ACPNADP+ oxidoreductase | 10-methyl-3-oxo-dodecanoyl-ACP + proton + Nicotinamide adenine dinucleotide phosphate - reduced <=> 10-methyl-3-hydroxy-dodecanoyl-ACP + Nicotinamide adenine dinucleotide phosphate | cytosol | 1.1.1.100 | 742821.3.peg.1069 or 742821.3.peg.867 | -
10-methyl-3-hydroxy-dodecanoyl-ACP hydro-lyase | 10-methyl-3-hydroxy-dodecanoyl-ACP => 10-methyl-trans-dodec-2-enoyl-ACP + Water | cytosol | 4.2.1.59 | 742821.3.peg.1280 | -
10-methyl-trans-dodec-2-enoyl-ACPNAD+ oxidoreductase (A-specific) | 10-methyl-trans-dodec-2-enoyl-ACP + proton + Nicotinamide adenine dinucleotide - reduced => 10-methyl-dodecanoyl-ACP + Nicotinamide adenine dinucleotide | cytosol | 1.3.1.9 | 742821.3.peg.2327 | -
10-methyl-dodecanoyl-ACPmalonyl-[acyl-carrier-protein] C-acyltransferase (decarboxylating) | 10-methyl-dodecanoyl-ACP + proton + Malonyl-[acyl-carrier protein] => 12-methyl-3-oxo-tetra-decanoyl-ACP + acyl carrier protein + Carbon dioxide | cytosol | 2.3.1.41 | 742821.3.peg.1067 and 742821.3.peg.1071 | -
12-methyl-3-oxo-tetra-decanoyl-ACPNADP+ oxidoreductase | 12-methyl-3-oxo-tetra-decanoyl-ACP + proton + Nicotinamide adenine dinucleotide phosphate - reduced <=> 12-methyl-3-hydroxy-tetra-decanoyl-ACP + Nicotinamide adenine dinucleotide phosphate | cytosol | 1.1.1.100 | 742821.3.peg.1069 or 742821.3.peg.867 | -
12-methyl-3-hydroxy-tetra-decanoyl-ACP hydro-lyase | 12-methyl-3-hydroxy-tetra-decanoyl-ACP => 12-methyl-trans-tetra-dec-2-enoyl-ACP + Water | cytosol | 4.2.1.59 | 742821.3.peg.1280 | -
12-methyl-trans-tetra-dec-2-enoyl-ACPNAD+ oxidoreductase (A-specific) | 12-methyl-trans-tetra-dec-2-enoyl-ACP + proton + Nicotinamide adenine dinucleotide - reduced => 12-methyl-tetra-decanoyl-ACP + Nicotinamide adenine dinucleotide | cytosol | 1.3.1.9 | 742821.3.peg.2327 | -
12-methyl-tetra-decanoyl-ACPmalonyl-[acyl-carrier-protein] C-acyltransferase (decarboxylating) | 12-methyl-tetra-decanoyl-ACP + proton + Malonyl-[acyl-carrier protein] => 14-methyl-3-oxo-hexa-decanoyl-ACP + acyl carrier protein + Carbon dioxide | cytosol | 2.3.1.41 | 742821.3.peg.1067 and 742821.3.peg.1071 | -
14-methyl-3-oxo-hexa-decanoyl-ACPNADP+ oxidoreductase | 14-methyl-3-oxo-hexa-decanoyl-ACP + proton + Nicotinamide adenine dinucleotide phosphate - reduced <=> 14-methyl-3-hydroxy-hexa-decanoyl-ACP + Nicotinamide adenine dinucleotide phosphate | cytosol | 1.1.1.100 | 742821.3.peg.1069 or 742821.3.peg.867 | -
14-methyl-3-hydroxy-hexa-decanoyl-ACP hydro-lyase | 14-methyl-3-hydroxy-hexa-decanoyl-ACP => 14-methyl-trans-hexa-dec-2-enoyl-ACP + Water | cytosol | 4.2.1.59 | 742821.3.peg.1280 | -
14-methyl-trans-hexa-dec-2-enoyl-ACPNAD+ oxidoreductase (A-specific) | 14-methyl-trans-hexa-dec-2-enoyl-ACP + proton + Nicotinamide adenine dinucleotide - reduced => 14-methyl-hexa-decanoyl-ACP + Nicotinamide adenine dinucleotide | cytosol | 1.3.1.9 | 742821.3.peg.2327 | -
3-hydroxyacyl-CoA dehydratase (3-hydroxybutanoyl-CoA) | (S)-3-hydroxybutanoyl-CoA(4-) <=> crotonoyl-CoA(4-) + Water | cytosol | 4.2.1.17 | 742821.3.peg.412 | -
3-hydroxyacyl-CoA dehydratase (3-hydroxyisobutyryl-CoA) | 2-Methylprop-2-enoyl-CoA + Water => (S)-3-Hydroxyisobutyryl-CoA | cytosol | 4.2.1.17 | 742821.3.peg.412 | -
3-hydroxyacyl-CoA dehydratase (3-hydroxyhexanoyl-CoA) | (S)-3-Hydroxyhexanoyl-CoA <=> Water + trans-Hex-2-enoyl-CoA | cytosol | 4.2.1.17 | 742821.3.peg.412 | -
3-hydroxyacyl-CoA dehydratase (3-hydroxyoctanoyl-CoA) | (S)-3-Hydroxyoctanoyl-CoA <=> Water + trans-Oct-2-enoyl-CoA | cytosol | 4.2.1.17 | 742821.3.peg.412 | -
3-hydroxyacyl-CoA dehydratase (3-hydroxydecanoyl-CoA) | (S)-3-Hydroxydecanoyl-CoA <=> trans-Dec-2-enoyl-CoA + Water | cytosol | 4.2.1.17 | 742821.3.peg.412 | -
3-hydroxyacyl-CoA dehydratase (3-hydroxydodecanoyl-CoA) | (S)-3-Hydroxydodecanoyl-CoA <=> trans-Dodec-2-enoyl-CoA + Water | cytosol | 4.2.1.17 | 742821.3.peg.412 | -
3-hydroxyacyl-CoA dehydratase (3-hydroxytetradecanoyl-CoA) | (S)-3-Hydroxytetradecanoyl-CoA <=> Water + trans-Tetradec-2-enoyl-CoA | cytosol | 4.2.1.17 | 742821.3.peg.412 | -
3-hydroxyacyl-CoA dehydratase (3-hydroxyhexadecanoyl-CoA) | (S)-3-Hydroxyhexadecanoyl-CoA <=> Water + trans-Hexadec-2-enoyl-CoA | cytosol | 4.2.1.17 | 742821.3.peg.412 | -
2-Methylprop-2-enoyl-CoA (2-Methylbut-2-enoyl-CoA) | 2-methylcrotonoyl-CoA(4-) + Water <=> (2S,3S)-3-hydroxy-2-methylbutanoyl-CoA(4-) | cytosol | 4.2.1.17 | 742821.3.peg.412 | -
fatty-acid--CoA ligase (tetradecanoate) | ATP + Coenzyme A + tetradecanoate (n-C14:0) <=> AMP + Diphosphate + Tetradecanoyl-CoA (n-C14:0CoA) | cytosol | - | (742821.3.peg.1563 and 742821.3.peg.1564) or 742821.3.peg.2420 or 742821.3.peg.335 or 742821.3.peg.502 | -
C160 Fatty Acid Activation | ATP + Coenzyme A + Hexadecanoate (n-C16:0) => AMP + Palmitoyl-CoA (n-C16:0CoA) + Diphosphate | cytosol | 6.2.1.3 | (742821.3.peg.1563 and 742821.3.peg.1564) or 742821.3.peg.2420 or 742821.3.peg.335 or 742821.3.peg.502 | -
Fatty-Acid- Coenzyme A Ligase (Hexadecenoate) | ATP + Coenzyme A + Hexadecenoate (n-C16:1) <=> AMP + Hexadecenoyl-CoA (n-C16:1CoA) + Diphosphate | cytosol | - | (742821.3.peg.1563 and 742821.3.peg.1564) or 742821.3.peg.2420 or 742821.3.peg.335 or 742821.3.peg.502 | -
C180 Fatty Acid Activation | ATP + Coenzyme A + octadecanoate (n-C18:0) => AMP + Diphosphate + Stearoyl-CoA (n-C18:0CoA) | cytosol | 6.2.1.3 | (742821.3.peg.1563 and 742821.3.peg.1564) or 742821.3.peg.2420 or 742821.3.peg.335 or 742821.3.peg.502 | -
C181 Fatty Acid Activation | ATP + Coenzyme A + octadecenoate (n-C18:1) => AMP + Octadecenoyl-CoA (n-C18:1CoA) + Diphosphate | cytosol | 6.2.1.3 | (742821.3.peg.1563 and 742821.3.peg.1564) or 742821.3.peg.2420 or 742821.3.peg.335 or 742821.3.peg.502 | -
fatty-acid--CoA ligase (ANTEISO15) | ATP + Coenzyme A + Fatty acid (Anteiso-C15:0) <=> fa4coa,Anteiso-C15:0 CoA Anteisopentadecanoyl-CoA + AMP + Diphosphate | cytosol | 6.2.1.3 | (742821.3.peg.1563 and 742821.3.peg.1564) or 742821.3.peg.2420 or 742821.3.peg.335 or 742821.3.peg.502 | -
fatty-acid--CoA ligase (ANTEISO17) | ATP + Coenzyme A + Fatty acid (Anteiso-C17:0) <=> fa12coa,Anteiso-C17:0 CoA Anteisoheptadecanoyl-CoA + AMP + Diphosphate | cytosol | 6.2.1.3 | (742821.3.peg.1563 and 742821.3.peg.1564) or 742821.3.peg.2420 or 742821.3.peg.335 or 742821.3.peg.502 | -
fatty-acid--CoA ligase (ISO14) | ATP + Coenzyme A + Fatty acid (Iso-C14:0) <=> AMP + fa1coa,Iso-C14:0 CoA Isotetradecanoyl-CoA + Diphosphate | cytosol | 6.2.1.3 | (742821.3.peg.1563 and 742821.3.peg.1564) or 742821.3.peg.2420 or 742821.3.peg.335 or 742821.3.peg.502 | -
fatty-acid--CoA ligase (ISO15) | ATP + Coenzyme A + Fatty acid (Iso-C15:0) <=> AMP + fa3coa,Iso-C15:0 CoA Isopentadecanoyl-CoA + Diphosphate | cytosol | 6.2.1.3 | (742821.3.peg.1563 and 742821.3.peg.1564) or 742821.3.peg.2420 or 742821.3.peg.335 or 742821.3.peg.502 | -
fatty-acid--CoA ligase (ISO16) | ATP + Coenzyme A + Fatty acid (iso-C16:0) <=> AMP + fa6coa,Iso-C16:0 CoA Isohexadecanoyl-CoA + Diphosphate | cytosol | 6.2.1.3 | (742821.3.peg.1563 and 742821.3.peg.1564) or 742821.3.peg.2420 or 742821.3.peg.335 or 742821.3.peg.502 | -
fatty-acid--CoA ligase (ISO17) | ATP + Coenzyme A + Fatty acid (Iso-C17:0) <=> AMP + fa11coa, Iso-C17:0 CoA Isoheptadecanoyl-CoA + Diphosphate | cytosol | 6.2.1.3 | (742821.3.peg.1563 and 742821.3.peg.1564) or 742821.3.peg.2420 or 742821.3.peg.335 or 742821.3.peg.502 | -
beta-ketoacyl-ACP synthase | Acetyl-ACP + proton + Malonyl-[acyl-carrier protein] => acyl carrier protein + Acetoacetyl-ACP + Carbon dioxide | cytosol | 2.3.1.41 | 742821.3.peg.1067 and 742821.3.peg.1071 | -
3-oxoacyl-[acyl-carrier-protein] reductase (n-C4:0) | Acetoacetyl-ACP + proton + Nicotinamide adenine dinucleotide phosphate - reduced <=> (3R)-3-Hydroxyacyl-[acyl-carrier protein] + Nicotinamide adenine dinucleotide phosphate | cytosol | 1.1.1.100 | 742821.3.peg.1069 or 742821.3.peg.867 | -
3-hydroxyacyl-[acyl-carrier-protein] dehydratase (n-C4:0) | (3R)-3-Hydroxyacyl-[acyl-carrier protein] => But-2-enoyl-[acyl-carrier protein] + Water | cytosol | 4.2.1.59 | 742821.3.peg.1280 | -
enoyl-[acyl-carrier-protein] reductase (NADH) (n-C4:0) | But-2-enoyl-[acyl-carrier protein] + proton + Nicotinamide adenine dinucleotide - reduced => Butyryl-ACP (n-C4:0ACP) + Nicotinamide adenine dinucleotide | cytosol | 1.3.1.9 | 742821.3.peg.2327 | -
3-oxoacyl-[acyl-carrier-protein] synthase (n-C6:0) | Butyryl-ACP (n-C4:0ACP) + proton + Malonyl-[acyl-carrier protein] => 3-Oxohexanoyl-[acyl-carrier protein] + acyl carrier protein + Carbon dioxide | cytosol | 2.3.1.41 | 742821.3.peg.1067 and 742821.3.peg.1071 | -
3-oxoacyl-[acyl-carrier-protein] reductase (n-C6:0) | 3-Oxohexanoyl-[acyl-carrier protein] + proton + Nicotinamide adenine dinucleotide phosphate - reduced <=> (R)-3-Hydroxyhexanoyl-[acyl-carrier protein] + Nicotinamide adenine dinucleotide phosphate | cytosol | 1.1.1.100 | 742821.3.peg.1069 or 742821.3.peg.867 | -
3-hydroxyacyl-[acyl-carrier-protein] dehydratase (n-C6:0) | (R)-3-Hydroxyhexanoyl-[acyl-carrier protein] => Water + trans-Hex-2-enoyl-[acyl-carrier protein] | cytosol | 4.2.1.59 | 742821.3.peg.1280 | -
enoyl-[acyl-carrier-protein] reductase (NADH) (n-C6:0) | proton + Nicotinamide adenine dinucleotide - reduced + trans-Hex-2-enoyl-[acyl-carrier protein] => Hexanoyl-ACP (n-C6:0ACP) + Nicotinamide adenine dinucleotide | cytosol | 1.3.1.9 | 742821.3.peg.2327 | -
3-oxoacyl-[acyl-carrier-protein] synthase (n-C8:0) | proton + Hexanoyl-ACP (n-C6:0ACP) + Malonyl-[acyl-carrier protein] => 3-Oxooctanoyl-[acyl-carrier protein] + acyl carrier protein + Carbon dioxide | cytosol | 2.3.1.41 | 742821.3.peg.1067 and 742821.3.peg.1071 | -
3-oxoacyl-[acyl-carrier-protein] reductase (n-C8:0) | 3-Oxooctanoyl-[acyl-carrier protein] + proton + Nicotinamide adenine dinucleotide phosphate - reduced <=> (R)-3-Hydroxyoctanoyl-[acyl-carrier protein] + Nicotinamide adenine dinucleotide phosphate | cytosol | 1.1.1.100 | 742821.3.peg.1069 or 742821.3.peg.867 | -
3-hydroxyacyl-[acyl-carrier-protein] dehydratase (n-C8:0) | (R)-3-Hydroxyoctanoyl-[acyl-carrier protein] => Water + trans-Oct-2-enoyl-[acyl-carrier protein] | cytosol | 4.2.1.59 | 742821.3.peg.1280 | -
enoyl-[acyl-carrier-protein] reductase (NADH) (n-C8:0) | proton + Nicotinamide adenine dinucleotide - reduced + trans-Oct-2-enoyl-[acyl-carrier protein] => Nicotinamide adenine dinucleotide + Octanoyl-ACP (n-C8:0ACP) | cytosol | 1.3.1.9 | 742821.3.peg.2327 | -
3-oxoacyl-[acyl-carrier-protein] synthase (n-C10:0) | proton + Malonyl-[acyl-carrier protein] + Octanoyl-ACP (n-C8:0ACP) => 3-Oxodecanoyl-[acyl-carrier protein] + acyl carrier protein + Carbon dioxide | cytosol | 2.3.1.41 | 742821.3.peg.1067 and 742821.3.peg.1071 | -
3-oxoacyl-[acyl-carrier-protein] reductase (n-C10:0) | 3-Oxodecanoyl-[acyl-carrier protein] + proton + Nicotinamide adenine dinucleotide phosphate - reduced <=> (R)-3-Hydroxydecanoyl-[acyl-carrier protein] + Nicotinamide adenine dinucleotide phosphate | cytosol | 1.1.1.100 | 742821.3.peg.1069 or 742821.3.peg.867 | -
3-hydroxyacyl-[acyl-carrier-protein] dehydratase (n-C10:0) | (R)-3-Hydroxydecanoyl-[acyl-carrier protein] => Water + trans-Dec-2-enoyl-[acyl-carrier protein] | cytosol | 4.2.1.59 | 742821.3.peg.1280 | -
enoyl-[acyl-carrier-protein] reductase (NADH) (n-C10:0) | proton + Nicotinamide adenine dinucleotide - reduced + trans-Dec-2-enoyl-[acyl-carrier protein] => Decanoyl-ACP (n-C10:0ACP) + Nicotinamide adenine dinucleotide | cytosol | 1.3.1.9 | 742821.3.peg.2327 | -
3-oxoacyl-[acyl-carrier-protein] synthase (n-C12:0) | Decanoyl-ACP (n-C10:0ACP) + proton + Malonyl-[acyl-carrier protein] => 3-Oxododecanoyl-[acyl-carrier protein] + acyl carrier protein + Carbon dioxide | cytosol | 2.3.1.41 | 742821.3.peg.1067 and 742821.3.peg.1071 | -
3-oxoacyl-[acyl-carrier-protein] reductase (n-C12:0) | 3-Oxododecanoyl-[acyl-carrier protein] + proton + Nicotinamide adenine dinucleotide phosphate - reduced <=> (R)-3-Hydroxydodecanoyl-[acyl-carrier protein] + Nicotinamide adenine dinucleotide phosphate | cytosol | 1.1.1.100 | 742821.3.peg.1069 or 742821.3.peg.867 | -
3-hydroxyacyl-[acyl-carrier-protein] dehydratase (n-C12:0) | (R)-3-Hydroxydodecanoyl-[acyl-carrier protein] => Water + trans-Dodec-2-enoyl-[acyl-carrier protein] | cytosol | 4.2.1.59 | 742821.3.peg.1280 | -
enoyl-[acyl-carrier-protein] reductase (NADH) (n-C12:0) | proton + Nicotinamide adenine dinucleotide - reduced + trans-Dodec-2-enoyl-[acyl-carrier protein] => Dodecanoyl-ACP (n-C12:0ACP) + Nicotinamide adenine dinucleotide | cytosol | 1.3.1.9 | 742821.3.peg.2327 | -
3-oxoacyl-[acyl-carrier-protein] synthase (n-C14:0) | Dodecanoyl-ACP (n-C12:0ACP) + proton + Malonyl-[acyl-carrier protein] => 3-Oxotetradecanoyl-[acyl-carrier protein] + acyl carrier protein + Carbon dioxide | cytosol | 2.3.1.41 | 742821.3.peg.1067 and 742821.3.peg.1071 | -
3-oxoacyl-[acyl-carrier-protein] reductase (n-C14:0) | 3-Oxotetradecanoyl-[acyl-carrier protein] + proton + Nicotinamide adenine dinucleotide phosphate - reduced <=> (R)-3-Hydroxytetradecanoyl-[acyl-carrier protein] + Nicotinamide adenine dinucleotide phosphate | cytosol | 1.1.1.100 | 742821.3.peg.1069 or 742821.3.peg.867 | -
3-hydroxyacyl-[acyl-carrier-protein] dehydratase (n-C14:0) | (R)-3-Hydroxytetradecanoyl-[acyl-carrier protein] => Water + trans-Tetradec-2-enoyl-[acyl-carrier protein] | cytosol | 4.2.1.59 | 742821.3.peg.1280 | -
enoyl-[acyl-carrier-protein] reductase (NADH) (n-C14:0) | proton + Nicotinamide adenine dinucleotide - reduced + trans-Tetradec-2-enoyl-[acyl-carrier protein] => Myristoyl-ACP (n-C14:0ACP) + Nicotinamide adenine dinucleotide | cytosol | 1.3.1.9 | 742821.3.peg.2327 | -
3-oxoacyl-[acyl-carrier-protein] synthase (n-C16:0) | proton + Malonyl-[acyl-carrier protein] + Myristoyl-ACP (n-C14:0ACP) => 3-Oxohexadecanoyl-[acyl-carrier protein] + acyl carrier protein + Carbon dioxide | cytosol | 2.3.1.41 | 742821.3.peg.1067 and 742821.3.peg.1071 | -
3-oxoacyl-[acyl-carrier-protein] reductase (n-C16:0) | 3-Oxohexadecanoyl-[acyl-carrier protein] + proton + Nicotinamide adenine dinucleotide phosphate - reduced <=> R-3-hydroxypalmitoyl-[acyl-carrier protein] + Nicotinamide adenine dinucleotide phosphate | cytosol | 1.1.1.100 | 742821.3.peg.1069 or 742821.3.peg.867 | -
3-hydroxyacyl-[acyl-carrier-protein] dehydratase (n-C16:0) | R-3-hydroxypalmitoyl-[acyl-carrier protein] => Water + trans-Hexadec-2-enoyl-[acyl-carrier protein] | cytosol | 4.2.1.59 | 742821.3.peg.1280 | -
enoyl-[acyl-carrier-protein] reductase (NADH) (n-C16:0) | proton + Nicotinamide adenine dinucleotide - reduced + trans-Hexadec-2-enoyl-[acyl-carrier protein] => Nicotinamide adenine dinucleotide + Palmitoyl-ACP (n-C16:0ACP) | cytosol | 1.3.1.9 | 742821.3.peg.2327 | -
3-oxoacyl-[acyl-carrier-protein] synthase (n-C18:0) | proton + Malonyl-[acyl-carrier protein] + Palmitoyl-ACP (n-C16:0ACP) => 3-Oxooctadecanoyl-[acyl-carrier protein] + acyl carrier protein + Carbon dioxide | cytosol | 2.3.1.41 | 742821.3.peg.1067 and 742821.3.peg.1071 | -
3-oxoacyl-[acyl-carrier-protein] reductase (n-C18:0) | 3-Oxooctadecanoyl-[acyl-carrier protein] + proton + Nicotinamide adenine dinucleotide phosphate - reduced <=> (R)-3-Hydroxyoctadecanoyl-[acyl-carrier protein] + Nicotinamide adenine dinucleotide phosphate | cytosol | 1.1.1.100 | 742821.3.peg.1069 or 742821.3.peg.867 | -
3-hydroxyacyl-[acyl-carrier-protein] dehydratase (n-C18:0) | (R)-3-Hydroxyoctadecanoyl-[acyl-carrier protein] => Water + trans-octadec-2-enoyl-[acyl-carrier protein] | cytosol | 4.2.1.59 | 742821.3.peg.1280 | -
enoyl-[acyl-carrier-protein] reductase (NADH) (n-C18:0) | proton + Nicotinamide adenine dinucleotide - reduced + trans-octadec-2-enoyl-[acyl-carrier protein] => Nicotinamide adenine dinucleotide + Octadecanoyl-ACP (n-C18:0ACP) | cytosol | 1.3.1.9 | 742821.3.peg.2327 | -